Path2Models BMID000000140412: Aminobenzoate degradation
Organism: Escherichia coli O7:K1 (strain IAI39 / ExPEC)
7 reactions and 12 genes.
The model assigns no subsystems; reactions are grouped by the KEGG pathway of their KEGG reaction, so a group may be only a fragment of its pathway. Arrows are two-way because the pipeline did not curate directions.

- H2O + crotonoyl-CoA(4-) <=> (S)-3-hydroxybutanoyl-CoA(4-) in the intracellular. (S)-3-Hydroxybutanoyl-CoA hydro-lyase (EC 4.2.1.-, 4.2.1.116, 4.2.1.17, 4.2.1.55), encoded by ECIAI39_2493 or ECIAI39_3149.
- H2O + 4-nitrophenyl phosphate <=> H(+) + 4-nitrophenolate + phosphate in the intracellular. 4-Nitrophenyl phosphate phosphohydrolase (EC 3.1.3.1, 3.1.3.2, 3.1.3.41), encoded by ECIAI39_0298 or ECIAI39_2166 or ECIAI39_4476.
- 3 H(+) + NADH(2-) + anthranilate + dioxygen <=> CO(2) + NH4(+) + catechol + NAD(+) in the intracellular. Anthranilate,NADH:oxygen oxidoreductase (1,2-hydroxylating, deaminating, decarboxylating) (EC 1.14.12.1), encoded by ECIAI39_2741 or ECIAI39_2743.
- 3 H(+) + anthranilate + dioxygen + NADPH <=> CO(2) + NH4(+) + catechol + NADP(+) in the intracellular. Anthranilate,NADPH:oxygen oxidoreductase (1,2-hydroxylating, deaminating, decarboxylating) (EC 1.14.12.1), encoded by ECIAI39_2741 or ECIAI39_2743 or MetaCyc_GJ8I_2842_MONOMER.
- H2O + Benzoyl phosphate <=> 2 H(+) + benzoate + phosphate in the intracellular. Benzoyl phosphate phosphohydrolase (EC 3.6.1.7), encoded by ECIAI39_2177.
- acetate + 3-hydroxy-5- oxohexanoyl-CoA <=> acetyl-CoA(4-) + 3-hydroxy-5-oxohexanoate in the intracellular. 3-hydroxy-5-oxohexanoyl-CoA:acetate CoA-transferase (EC 2.8.3.-, 2.8.3.8), encoded by ECIAI39_2359 or ECIAI39_2360.
- H2O + 4-sulfomuconolactone <=> H(+) + maleylacetate + HSO(3)(-) in the intracellular. R05420 (EC 3.1.1.-, 3.1.1.92), encoded by ECIAI39_0195.

Genes: ECIAI39_2493, ECIAI39_3149, ECIAI39_0298, ECIAI39_2166, ECIAI39_4476, ECIAI39_2741, ECIAI39_2743, MetaCyc_GJ8I_2842_MONOMER, ECIAI39_2177, ECIAI39_2359, ECIAI39_2360, ECIAI39_0195